Pyrimidine metabolism in Mycobacterium intracellulare MOTT-02
Subsystem of Path2Models BMID000000141303, a genome-scale metabolic model of Mycobacterium intracellulare MOTT-02. It holds 41 reactions and 41 genes.
The model assigns no subsystems; reactions are grouped by the KEGG pathway of their KEGG reaction, so a group may be only a fragment of its pathway. Arrows are two-way because the pipeline did not curate directions.

- UDP + ADP <-> ATP + UMP(2-) in the intracellular. ATP:UMP phosphotransferase (EC 2.7.4.14, 2.7.4.22, 2.7.4.25, 2.7.4.4), encoded by OCO_35620 or OCO_29060. KEGG R00158.
- uracil + 5-phosphoribosyl diphosphate <-> diphosphate(3-) + UMP(2-) in the intracellular. UMP:diphosphate phospho-alpha-D-ribosyltransferase (EC 2.4.2.9), encoded by OCO_32420. KEGG R00966.
- orotate + 5-phosphoribosyl diphosphate <-> diphosphate(3-) + orotidine 5'-phosphate(3-) in the intracellular. Orotidine-5'-phosphate:diphosphate phospho-alpha-D-ribosyl-transferase (EC 2.4.2.10), encoded by OCO_47010. KEGG R01870.
- H(+) + orotidine 5'-phosphate(3-) <-> CO(2) + UMP(2-) in the intracellular. orotidine-5'-phosphate carboxy-lyase (UMP-forming) (EC 4.1.1.23), encoded by OCO_32360. KEGG R00965.
- H(+) + diphosphate(3-) + UMP(2-) <-> UTP (3-) + H2O in the intracellular. Uridine triphosphate pyrophosphohydrolase (EC 3.1.3.31, 3.1.4.1, 3.6.1.19, 3.6.1.23, 3.6.1.8, 3.6.1.9), encoded by OCO_10490 or OCO_16220. KEGG R00662.
- diphosphate(3-) + A 3'-phosphopolynucleotide <-> UTP (3-) + A 3'-phosphopolynucleotide in the intracellular. UTP:RNA uridylyltransferase (EC 2.7.7.48, 2.7.7.52, 2.7.7.6), encoded by OCO_32320 or OCO_42870 or OCO_43950 or OCO_43960. KEGG R00443.
- UDP + A 3'-phosphopolynucleotide <-> A 3'-phosphopolynucleotide + phosphate in the intracellular. polyribonucleotide:phosphate uridylyltransferase (EC 2.7.7.8), encoded by OCO_35020. KEGG R00438.
- A 3'-phosphopolynucleotide + CTP(3-) <-> diphosphate(3-) + A 3'-phosphopolynucleotide in the intracellular. CTP:RNA cytidylyltransferase (DNA-directed) (EC 2.7.7.48, 2.7.7.6), encoded by OCO_32320 or OCO_42870 or OCO_43950 or OCO_43960. KEGG R00442.
- CDP + A 3'-phosphopolynucleotide <-> A 3'-phosphopolynucleotide + phosphate in the intracellular. polyribonucleotide:phosphate cytidylyltransferase (EC 2.7.7.8), encoded by OCO_35020. KEGG R00440.
- diphosphate(3-) + DNA <-> dCTP(3-) + DNA in the intracellular. Deoxycytidine triphosphate:DNA deoxynucleotidyltransferase (DNA-directed) (EC 2.7.7.7), encoded by OCO_00020 or OCO_03340 or OCO_03440 or OCO_04300 or OCO_18260 or OCO_22490 or OCO_29980 or OCO_30700. KEGG R00377.
- H(+) + ATP + dCDP <-> dCTP(3-) + ADP in the intracellular. ATP:dCDP phosphotransferase (EC 2.7.4.6), encoded by OCO_17900. KEGG R02326.
- H(+) + H2O + dCTP(3-) <-> NH4(+) + dUTP(3-) in the intracellular. dCTP aminohydrolase (EC 3.5.4.13, 3.5.4.14), encoded by OCO_47340. KEGG R02325.
- H2O + dUTP(3-) <-> H(+) + diphosphate(3-) + dUMP in the intracellular. dUTP nucleotidohydrolase (EC 3.6.1.19, 3.6.1.23), encoded by OCO_34190 or OCO_10490 or OCO_16220. KEGG R02100.
- H(+) + (6R)-5,10-methylenetetrahydrofolate + dUMP + NADPH <-> dTMP + NADP(+) + (6S)-5,6,7,8-tetrahydrofolate in the intracellular. 5,10-methylenetetrahydrofolate,NADPH:dUMP C-methyltransferase (EC 2.1.1.148), encoded by OCO_34730. KEGG R06613.
- (6R)-5,10-methylenetetrahydrofolate + dUMP <-> dTMP + dihydrofolate(2-) in the intracellular. 5,10-Methylenetetrahydrofolate:dUMP C-methyltransferase (EC 2.1.1.45), encoded by OCO_34770. KEGG R02101.
- dTDP + ADP <-> dTMP + ATP in the intracellular. ATP:dTMP phosphotransferase (EC 2.7.4.12, 2.7.4.9), encoded by OCO_40690. KEGG R02094.
- H(+) + thioredoxin disulfide + NADPH <-> thioredoxin + NADP(+) in the intracellular. NADPH:oxidized-thioredoxin oxidoreductase (EC 1.6.4.5, 1.8.1.9), encoded by OCO_42930 or OCO_51410. KEGG R02016.
- thioredoxin + UDP <-> thioredoxin disulfide + H2O + dUDP in the intracellular. 2'-Deoxyuridine 5'-diphosphate:oxidized-thioredoxin 2'-oxidoreductase (EC 1.17.4.1), encoded by OCO_37380 or OCO_37460 or OCO_45920 or OCO_48500. KEGG R02018.
- H(+) + ATP + dUDP <-> dUTP(3-) + ADP in the intracellular. ATP:dUDP phosphotransferase (EC 2.7.4.6), encoded by OCO_17900. KEGG R02331.
- dUDP + ADP <-> dUMP + ATP in the intracellular. ATP:dUMP phosphotransferase (EC 2.7.4.14, 2.7.4.22, 2.7.4.25, 2.7.4.4, 2.7.4.9, 2.7.4.-), encoded by OCO_40690. KEGG R02098.
- thioredoxin + CDP <-> thioredoxin disulfide + H2O + dCDP in the intracellular. 2'-Deoxycytidine diphosphate:oxidized-thioredoxin 2'-oxidoreductase (EC 1.17.4.1), encoded by OCO_37380 or OCO_37460 or OCO_45920 or OCO_48500. KEGG R02024.
- dCDP + ADP <-> dCMP(2-) + ATP in the intracellular. ATP:dCMP phosphotransferase (EC 2.7.4.14, 2.7.4.25, 2.7.4.-), encoded by OCO_29060. KEGG R01665.
- H2O + dCDP <-> H(+) + dCMP(2-) + phosphate in the intracellular. dCDP nucleotidohydrolase (EC 3.6.1.12, 3.6.1.15, 3.6.1.19, 3.6.1.6, 3.6.1.9), encoded by OCO_29060. KEGG R01667.
- diphosphate(3-) + DNA <-> dTTP(3-) + DNA in the intracellular. deoxythymidine triphosphate:DNA deoxynucleotidyltransferase (DNA-directed) (EC 2.7.7.7), encoded by OCO_00020 or OCO_03340 or OCO_03440 or OCO_04300 or OCO_18260 or OCO_22490 or OCO_29980 or OCO_30700. KEGG R00378.
- H(+) + dTDP + ATP <-> dTTP(3-) + ADP in the intracellular. ATP:dTDP phosphotransferase (EC 2.7.4.6), encoded by OCO_17900. KEGG R02093.
- H(+) + H2O + CTP(3-) <-> UTP (3-) + NH4(+) in the intracellular. CTP aminohydrolase (EC 3.5.4.13), encoded by OCO_47340. KEGG R00568.
- 2 H(+) + CTP(3-) + ADP + phosphate <-> UTP (3-) + NH4(+) + ATP in the intracellular. UTP:ammonia ligase (ADP-forming) (EC 6.3.4.2), encoded by OCO_29140. KEGG R00571.
- H(+) + H2O + cytidine <-> NH4(+) + uridine in the intracellular. Cytidine aminohydrolase (EC 3.5.4.5), encoded by OCO_41620. KEGG R01878.
- H(+) + H2O + 2'-deoxycytidine <-> NH4(+) + 2'-deoxyuridine in the intracellular. Deoxycytidine aminohydrolase (EC 3.5.4.14, 3.5.4.5), encoded by OCO_41620. KEGG R02485.
- 2'-deoxyuridine + phosphate <-> uracil + 2-deoxy-alpha-D-ribose 1-phosphate(2-) in the intracellular. deoxyuridine:orthophosphate 2-deoxy-D-ribosyltransferase (EC 2.4.2.1, 2.4.2.2, 2.4.2.23, 2.4.2.4), encoded by OCO_41510 or OCO_41610. KEGG R02484.
- thymidine + phosphate <-> thymine + 2-deoxy-alpha-D-ribose 1-phosphate(2-) in the intracellular. thymidine:phosphate deoxy-alpha-D-ribosyltransferase (EC 2.4.2.2, 2.4.2.4), encoded by OCO_41610. KEGG R01570.
- H(+) + UDP + ATP <-> UTP (3-) + ADP in the intracellular. ATP:UDP phosphotransferase (EC 2.7.4.6), encoded by OCO_17900. KEGG R00156.
- 2 H(+) + CTP(3-) + ADP + L-glutamate + phosphate <-> UTP (3-) + H2O + ATP + L-glutamine zwitterion in the intracellular. UTP:L-glutamine amido-ligase (ADP-forming) (EC 6.3.4.2), encoded by OCO_29140. KEGG R00573.
- H2O + 2 ATP + L-glutamine zwitterion + bicarbonate <-> 2 H(+) + carbamoyl phosphate(2-) + 2 ADP + L-glutamate + phosphate in the intracellular. hydrogen-carbonate:L-glutamine amido-ligase (ADP-forming, carbamate-phosphorylating) (EC 6.3.5.5), encoded by OCO_32370 or OCO_32380. KEGG R00575.
- H(+) + N-carbamoyl-L-aspartate(2-) + phosphate <-> carbamoyl phosphate(2-) + L-aspartate(1-) in the intracellular. carbamoyl-phosphate:L-aspartate carbamoyltransferase (EC 2.1.3.2), encoded by OCO_32410. KEGG R01397.
- orotate + succinate(2-) <-> (S)-dihydroorotate + fumarate(2-) in the intracellular. (S)-dihydroorotate:fumarate oxidoreductase (EC 1.3.98.1), encoded by OCO_23540. KEGG R01867.
- H2O + (S)-dihydroorotate <-> H(+) + N-carbamoyl-L-aspartate(2-) in the intracellular. (S)-dihydroorotate amidohydrolase (EC 3.5.2.3), encoded by OCO_32400. KEGG R01993.
- orotate + a quinol <-> a quinone + (S)-dihydroorotate in the intracellular. (S)-dihydroorotate:quinone oxidoreductase (EC 1.3.5.2), encoded by OCO_23540. KEGG R01868.
- H(+) + NADH(2-) + orotate <-> (S)-dihydroorotate + NAD(+) in the intracellular. (S)-dihydroorotate:NAD+ oxidoreductase (EC 1.3.1.14, 1.3.3.2, 1.3.99.11), encoded by OCO_23540. KEGG R01869.
- H(+) + CDP + ATP <-> CTP(3-) + ADP in the intracellular. ATP:CDP phosphotransferase (EC 2.7.4.3, 2.7.4.6), encoded by OCO_17900. KEGG R00570.
- CDP + ADP <-> ATP + CMP in the intracellular. ATP:CMP phosphotransferase (EC 2.7.4.14, 2.7.4.25, 2.7.4.3), encoded by OCO_29060. KEGG R00512.

Genes: OCO_37380, OCO_37460, OCO_45920, OCO_48500, OCO_35620, OCO_29060, OCO_34730, OCO_32370, OCO_32380, OCO_32410, OCO_32400, OCO_23540, OCO_47010, OCO_35020, OCO_32320, OCO_42870, OCO_43950, OCO_43960, OCO_17900, OCO_47340, OCO_29140, OCO_32420, OCO_41620, OCO_42930, OCO_51410, OCO_00020, OCO_03340, OCO_03440, OCO_04300, OCO_18260, OCO_22490, OCO_29980, OCO_30700, OCO_34190, OCO_10490, OCO_16220, OCO_40690, OCO_41510, OCO_41610, OCO_34770, OCO_32360